De Novo Triacylglycerol Biosynthesis TG(18:3(6Z,9Z,12Z)/18:4(6Z,9Z,12Z,15Z)/18:4(6Z,9Z,12Z,15Z)) (SMP0066898, PW067908)

Organism: Mus musculus
Category: Metabolite Pathway / Metabolic
Propagated by homology from SMP0024672

Summary
A triglyceride (TG, triacylglycerol, TAG, or triacylglyceride) is an ester derived from glycerol and three fatty acids. Triglycerides are the main constituents of body fat in humans and other animals, as well as vegetable fat. They are also present in the blood to enable the bidirectional transference of adipose fat and blood glucose from the liver, and are a major component of human skin oils (Wikipedia). De novo biosynthesis of triglycerides is also known as the phosphatidic acid pathway, and it is mainly associated with the liver and adipose tissue. All membrane-localized enzymes are coloured dark green in the image. First, dihydroxyacetone phosphate (or glycerone phosphate) from glycolysis is used by the cytosolic enzyme glycerol-3-phosphate dehydrogenase [NAD(+)] to synthesize sn-glycerol 3-phosphate. Second, the mitochondrial outer membrane enzyme glycerol-3-phosphate acyltransferase esterifies an acyl-group to the sn-1 position of sn-glycerol 3-phosphate to form 1-acyl-sn-glycerol 3-phosphate (lysophosphatidic acid or LPA). The next three steps are localized to the endoplasmic reticulum membrane. The enzyme 1-acyl-sn-glycerol-3-phosphate acyltransferase converts LPA into phosphatidic acid (1,2-diacyl-sn-glycerol 3-phosphate) by esterifying an acyl-group to the sn-2 position of the glycerol backbone. Next, magnesium-dependent phosphatidate phosphatase catalyzes the conversion of phosphatidic acid into diacylglycerol. Last, the enzyme diacylglycerol O-acyltransferase synthesizes triacylglycerol from diacylglycerol and a fatty acyl-CoA.

Steps
1. NADH + Dihydroxyacetone phosphate + Hydrogen Ion => NAD + Glycerol 3-phosphate; enzyme: Glycerol-3-phosphate dehydrogenase [NAD(+)], cytoplasmic (Gpd1)
2. gamma-Linolenoyl-CoA + Glycerol 3-phosphate => Coenzyme A + LPA(18:3(6Z,9Z,12Z)/0:0); enzyme: Glycerol-3-phosphate acyltransferase 1, mitochondrial (Gpam)
3. Transport: LPA(18:3(6Z,9Z,12Z)/0:0) [Mitochondrial Outer Membrane] => LPA(18:3(6Z,9Z,12Z)/0:0) [Endoplasmic Reticulum Membrane]
4. LPA(18:3(6Z,9Z,12Z)/0:0) + Stearidonoyl-CoA => Coenzyme A + PA(18:3(6Z,9Z,12Z)/18:4(6Z,9Z,12Z,15Z)); enzyme: 1-acyl-sn-glycerol-3-phosphate acyltransferase beta (Agpat2)
5. Water + PA(18:3(6Z,9Z,12Z)/18:4(6Z,9Z,12Z,15Z)) => DG(18:3(6Z,9Z,12Z)/18:4(6Z,9Z,12Z,15Z)/0:0) + Phosphate; enzyme: Phosphatidate phosphatase LPIN1 (Lpin1)
6. DG(18:3(6Z,9Z,12Z)/18:4(6Z,9Z,12Z,15Z)/0:0) + Stearidonoyl-CoA => Coenzyme A + TG(18:3(6Z,9Z,12Z)/18:4(6Z,9Z,12Z,15Z)/18:4(6Z,9Z,12Z,15Z)); enzyme: Diacylglycerol O-acyltransferase 1 (Dgat1)

Linked pathways
Glycolysis via Dihydroxyacetone phosphate

Proteins
Diacylglycerol O-acyltransferase 1 (Dgat1, Q9Z2A7); Glycerol-3-phosphate acyltransferase 1, mitochondrial (Gpam, Q61586); Phosphatidate phosphatase LPIN1 (Lpin1, Q91ZP3); 1-acyl-sn-glycerol-3-phosphate acyltransferase beta (Agpat2, Q8K3K7); Glycerol-3-phosphate dehydrogenase [NAD(+)], cytoplasmic (Gpd1, P13707)

Metabolites
Coenzyme A; DG(18:3(6Z,9Z,12Z)/18:4(6Z,9Z,12Z,15Z)/0:0); Dihydroxyacetone phosphate; Glycerol 3-phosphate; Hydrogen Ion; LPA(18:3(6Z,9Z,12Z)/0:0); NAD; NADH; PA(18:3(6Z,9Z,12Z)/18:4(6Z,9Z,12Z,15Z)); Phosphate; Stearidonoyl-CoA; TG(18:3(6Z,9Z,12Z)/18:4(6Z,9Z,12Z,15Z)/18:4(6Z,9Z,12Z,15Z)); Water; gamma-Linolenoyl-CoA

References
PMID 8944226, PMID 3027100, PMID 3755721, PMID 3015943, PMID 11792863, PMID 11138012, PMID 16141072